creinhardtii (AuReMe/aureme_docker): Reactions with no subsystem
Organism: Chlamydomonas reinhardtii
9 reactions and 84 genes.

reaction | equation | compartment | EC | gene rule | PMID
ATP synthase | ADP [chloroplast] + 4 H+ [thylakoid Lumen] + Phosphate [chloroplast] => ATP [chloroplast] + 3 H+ [chloroplast] + H2O [chloroplast] | several | 3.6.3.14 | Cre11.g481450.t1.2 and Cre06.g259900.t1.2 and Cre11.g467569.t1.1 and atpB [ChreCp058] and atpA [ChreCp050] and atpE [ChreCp023] and atpH [ChreCp053] and atpI [ChreCp062] and atpF [ChreCp054] | -
succinate dehydrogenase (chloroplast) | Flavin adenine dinucleotide oxidized + Succinate => Flavin adenine dinucleotide reduced + Fumarate | chloroplast | 1.3.5.1 | - | -
cytochrome b6/f complex | 2 H+ [chloroplast] + 2 Plastocyanin(Cu2+) [thylakoid Lumen] + reduced plastoquinone [thylakoid Lumen] => 4 H+ [thylakoid Lumen] + 2 Plastocyanin(Cu+) [thylakoid Lumen] + oxidized plastoquinone [thylakoid Lumen] | several | - | Cre12.g546150.t1.2 and Cre12.g558900.t1.2 and Cre16.g650100.t1.2 and Cre03.g182551.t1.2 and Cre11.g467689.t1.1 and petB [ChreCp008] and petD [ChreCp002] and petA [ChreCp001] and petG [ChreCp045] and petL [ChreCp068] | -
photosystem I (blue light-activated) | Oxidized ferredoxin + 2 Plastocyanin(Cu+) + 2 photon (406 to 454 nm, indigo/blue) + 2 H+ => Reduced ferredoxin + 2 Plastocyanin(Cu2+) | thylakoid Lumen | - | Cre06.g283050.t1.2 and Cre12.g508750.t1.2 and Cre11.g467573.t1.1 and Cre10.g452050.t1.2 and Cre10.g425900.t1.2 and Cre06.g278213.t1.1 and Cre16.g687900.t1.2 and Cre06.g272650.t1.2 and Cre07.g344950.t1.2 and Cre03.g182551.t1.2 and Cre14.g626700.t1.2 and Cre07.g340200.t1.1 and Cre05.g238332.t1.1 and Cre10.g420350.t1.2 and Cre09.g412100.t1.2 and Cre12.g560950.t1.2 and Cre07.g330250.t1.2 and Cre03.g165100.t1.2 and Cre17.g724300.t1.2 and Cre12.g486300.t1.2 and Cre02.g082500.t1.1 and Cre07.g334550.t1.2 and Cre05.g233950.t1.2 and psaA [ChreCp019] and psaB [ChreCp048] and psaC [ChreCp067] and psaJ [ChreCp061] | -
Cyclic Electron Flow | Reduced ferredoxin [thylakoid Lumen] + 2 H+ [chloroplast] + 2 Plastocyanin(Cu2+) [thylakoid Lumen] => Oxidized ferredoxin [thylakoid Lumen] + 4 H+ [thylakoid Lumen] + 2 Plastocyanin(Cu+) [thylakoid Lumen] | several | - | Cre14.g626700.t1.2 and Cre03.g182551.t1.2 and Cre05.g242400.t1.2 and Cre07.g340200.t1.1 | -
photosystem I (red light-activated) | Oxidized ferredoxin + 2 Plastocyanin(Cu+) + 2 photon (662 to 691 nm, red) + 2 H+ => Reduced ferredoxin + 2 Plastocyanin(Cu2+) | thylakoid Lumen | - | Cre06.g283050.t1.2 and Cre12.g508750.t1.2 and Cre11.g467573.t1.1 and Cre10.g452050.t1.2 and Cre10.g425900.t1.2 and Cre06.g278213.t1.1 and Cre16.g687900.t1.2 and Cre06.g272650.t1.2 and Cre07.g344950.t1.2 and Cre03.g182551.t1.2 and Cre14.g626700.t1.2 and Cre07.g340200.t1.1 and Cre05.g238332.t1.1 and Cre10.g420350.t1.2 and Cre09.g412100.t1.2 and Cre12.g560950.t1.2 and Cre07.g330250.t1.2 and Cre03.g165100.t1.2 and Cre17.g724300.t1.2 and Cre12.g486300.t1.2 and Cre02.g082500.t1.1 and Cre07.g334550.t1.2 and Cre05.g233950.t1.2 and psaA [ChreCp019] and psaB [ChreCp048] and psaC [ChreCp067] and psaJ [ChreCp061] | -
ferredoxin---NADP+ reductase | Reduced ferredoxin [thylakoid Lumen] + Nicotinamide adenine dinucleotide phosphate [chloroplast] => Oxidized ferredoxin [thylakoid Lumen] + Nicotinamide adenine dinucleotide phosphate - reduced [chloroplast] + H+ [chloroplast] | several | - | Cre11.g476750.t1.2 and Cre14.g626700.t1.2 | -
photosystem II (blue light-activated) | 2 H2O + 4 photon (378 to 482 nm, violet/blue) + 2 oxidized plastoquinone => O2 (Dummy metabolite to resolve Type IV path) + 2 reduced plastoquinone | thylakoid Lumen | - | Cre05.g243800.t1.2 and Cre17.g720250.t1.2 and Cre16.g673650.t1.1 and Cre12.g548400.t1.2 and Cre06.g283950.t1.2 and Cre10.g440450.t1.2 and Cre09.g396213.t1.1 and Cre12.g550850.t1.2 and Cre16.g678851.t1.1 and Cre12.g509050.t1.1 and Cre08.g362900.t1.1 and Cre09.g389578.t1.1 and Cre07.g328200.t1.2 and Cre07.g328250.t1.2 and Cre06.g280100.t1.2 and Cre03.g198850.t1.2 and Cre08.g372450.t1.2 and Cre06.g261000.t1.2 and Cre01.g016600.t1.2 and Cre01.g016750.t1.2 and Cre02.g082750.t1.2 and Cre10.g452100.t1.1 and Cre06.g273700.t1.2 and psbD [ChreCp064] and psbC [ChreCp066] and psbB [ChreCp032] and psbE [ChreCp040] and psbF [ChreCp043] and psbL [ChreCp044] and psbA [ChreCp021] and psbA [ChreCp057] and psbJ [ChreCp063] and psbK [ChreCp004] and psbM [ChreCp026] and psbH [ChreCp029] and psbI [ChreCp051] and psbT [ChreCp031] and psbZ [ChreCp027] | -
photosystem II (red light-activated) | 2 H2O + 4 photon (659 to 684 nm, red) + 2 oxidized plastoquinone => O2 (Dummy metabolite to resolve Type IV path) + 2 reduced plastoquinone | thylakoid Lumen | - | Cre05.g243800.t1.2 and Cre17.g720250.t1.2 and Cre16.g673650.t1.1 and Cre12.g548400.t1.2 and Cre06.g283950.t1.2 and Cre10.g440450.t1.2 and Cre09.g396213.t1.1 and Cre12.g550850.t1.2 and Cre16.g678851.t1.1 and Cre12.g509050.t1.1 and Cre08.g362900.t1.1 and Cre09.g389578.t1.1 and Cre07.g328200.t1.2 and Cre07.g328250.t1.2 and Cre06.g280100.t1.2 and Cre03.g198850.t1.2 and Cre08.g372450.t1.2 and Cre06.g261000.t1.2 and Cre01.g016600.t1.2 and Cre01.g016750.t1.2 and Cre02.g082750.t1.2 and Cre10.g452100.t1.1 and Cre06.g273700.t1.2 and psbD [ChreCp064] and psbC [ChreCp066] and psbB [ChreCp032] and psbE [ChreCp040] and psbF [ChreCp043] and psbL [ChreCp044] and psbA [ChreCp021] and psbA [ChreCp057] and psbJ [ChreCp063] and psbK [ChreCp004] and psbM [ChreCp026] and psbH [ChreCp029] and psbI [ChreCp051] and psbT [ChreCp031] and psbZ [ChreCp027] | -